A KEGG organism pathway
Organism: Salmonella enterica subsp. enterica serovar Typhimurium var. 5- CFSAN001921 (Prokaryotes > Bacteria > Enterobacteria > Salmonella)
Projected from a reference pathway through KEGG orthologs, so not all of it need apply to this organism.

Reactions:
3-Hydroxyanthranilate => Cinnavalininate. 2 3-Hydroxyanthranilate + 4 Oxygen <=> Cinnavalininate + 2 Superoxide + 2 Hydrogen peroxide + 2 H+ (R02670, EC 1.11.1.21, 1.11.1.6). Catalysed by catalase: katE (CFSAN001921_10565); catalase-peroxidase: CFSAN001921_19880.
Indolepyruvate => Indole-3-acetaldehyde. Indolepyruvate <=> Indole-3-acetaldehyde + CO2 (R01974, EC 4.1.1.74). Catalysed by indolepyruvate decarboxylase: CFSAN001921_04750.
2-Oxoadipate => Glutaryl-CoA. 2-Oxoadipate + CoA + NAD+ <=> Glutaryl-CoA + CO2 + NADH + H+ (R01933, EC 1.2.1.-). Catalysed by dihydrolipoyl dehydrogenase: CFSAN001921_16645; 2-oxoglutarate dehydrogenase E2 component (dihydrolipoamide succinyltransferase): CFSAN001921_13350.
Crotonoyl-CoA => (S)-3-Hydroxybutanoyl-CoA. (S)-3-Hydroxybutanoyl-CoA <=> Crotonoyl-CoA + H2O (R03026, EC 4.2.1.17). Catalysed by 3-hydroxyacyl-CoA dehydrogenase / enoyl-CoA hydratase / 3-hydroxybutyryl-CoA epimerase: fadJ (CFSAN001921_04845); 3-hydroxyacyl-CoA dehydrogenase / enoyl-CoA hydratase / 3-hydroxybutyryl-CoA epimerase / enoyl-CoA isomerase: fadB (CFSAN001921_20515).
(S)-3-Hydroxybutanoyl-CoA => Acetoacetyl-CoA. (S)-3-Hydroxybutanoyl-CoA + NAD+ <=> Acetoacetyl-CoA + NADH + H+ (R01975, EC 1.1.1.35). Catalysed by 3-hydroxyacyl-CoA dehydrogenase / enoyl-CoA hydratase / 3-hydroxybutyryl-CoA epimerase: fadJ; 3-hydroxyacyl-CoA dehydrogenase / enoyl-CoA hydratase / 3-hydroxybutyryl-CoA epimerase / enoyl-CoA isomerase: fadB.
Acetoacetyl-CoA => Acetyl-CoA. 2 Acetyl-CoA <=> CoA + Acetoacetyl-CoA (R00238, EC 2.3.1.9). Catalysed by acetyl-CoA C-acetyltransferase: CFSAN001921_01970.

The pathway described above: Tryptophan metabolism - Salmonella enterica subsp. enterica serovar Typhimurium var. 5- CFSAN001921
KEGG pathway setc00380
Class: Metabolism > Amino acid metabolism
